Fructose and mannose metabolism in Selenomonas artemidis (metagenomic species pangenome msp_0603c)
Subsystem of Gut microbiome atlas model msp_0603c, a genome-scale metabolic model of Selenomonas artemidis (metagenomic species pangenome msp_0603c). It holds 11 reactions.
The model file names no subsystems; reactions are grouped by the subsystem or pathway that their identifiers have in BiGG, VMH, KEGG or MetaCyc, so a group may be only a fragment of its pathway.

- NAD + Sorbitol <=> NADH + H+ + D-Fructose in the cytosol. D-Glucitol:NAD+ 2-oxidoreductase (EC 1.1.1.14, 1.1.1.15), no gene assigned.
- H+ + D-Fructose + Protein N-pros-phosphohistidine => D-fructose-1-phosphate + Protein histidine in the cytosol. Protein-N(pai)-phosphohistidine:sugar N(pai)-phosphotransferase (EC 2.7.1.69), no gene assigned.
- ATP + D-fructose-1-phosphate => ADP + D-fructose-1,6-bisphosphate in the cytosol. ATP:D-fructose-1-phosphate 6-phosphotransferase (EC 2.7.1.56), no gene assigned.
- D-fructose-1-phosphate => Glycerone-phosphate + D-Glyceraldehyde in the cytosol. D-Fructose 1-phosphate D-glyceraldehyde-3-phosphate-lyase (EC 4.1.2.13), no gene assigned.
- L-Fuculose1-phosphate <=> Glycerone-phosphate + L-Lactaldehyde in the cytosol. L-Fuculose-1-phosphate lactaldehyde-lyase (EC 4.1.2.17), no gene assigned.
- ATP + D-Mannose => ADP + D-mannose-6-phosphate in the cytosol. ATP:D-glucose 6-phosphotransferase (EC 2.7.1.1, 2.7.1.7), no gene assigned.
- D-mannose-6-phosphate <=> D-Mannose1-phosphate in the cytosol. D-Mannose 6-phosphate 1,6-phosphomutase (EC 5.4.2.8), no gene assigned.
- GTP + D-Mannose1-phosphate <=> PPi + GDP-mannose in the cytosol. GTP:alpha-D-mannose-1-phosphate guanylyltransferase (EC 2.7.7.13), no gene assigned.
- L-Fucose <=> L-Fuculose in the cytosol. L-Fucose ketol-isomerase (EC 5.3.1.25), no gene assigned.
- H+ + D-Mannitol + Protein N-pros-phosphohistidine => D-mannitol-1-phosphate + Protein histidine in the cytosol. Protein-N(pai)-phosphohistidine:sugar N(pai)-phosphotransferase (EC 2.7.1.69), no gene assigned.
- H+ + Sorbitol + Protein N-pros-phosphohistidine => Sorbitol 6-phosphate + Protein histidine in the cytosol. Protein-N(pai)-phosphohistidine:sugar N(pai)-phosphotransferase (EC 2.7.1.69), no gene assigned.